One subsystem of 471876.6 (emmamglass/PATHGENN), a genome-scale metabolic model of Streptococcus pyogenes NZ131: 10 reactions and 3 genes.
The model file names no subsystems; reactions are grouped by the subsystem or pathway that their identifiers have in BiGG, VMH, KEGG or MetaCyc, so a group may be only a fragment of its pathway.
Gene identifiers with a prefix, such as soz:Spy49_0722, appear to be sequence matches in KEGG and can belong to other species.

- 2-Oxoglutarate + L-Valine <=> L-Glutamate + 3-Methyl-2-oxobutanoate in the cytosol. Valine Transaminase (EC 2.6.1.42, 2.6.1.6), encoded by soz:Spy49_0722.
- L-Isoleucine + 2-Oxoglutarate <=> 3MOP + L-Glutamate in the cytosol. Isoleucine Transaminase (EC 2.6.1.42), encoded by soz:Spy49_0722.
- L-Leucine + 2-Oxoglutarate <=> 4MOP + L-Glutamate in the cytosol. BRANCHED-CHAINAMINOTRANSFERLEU-RXN (EC 2.6.1.42, 2.6.1.6, 2.6.1.67), encoded by soz:Spy49_0722.
- TPP + H+ + 4MOP <=> 3-Methyl-1-hydroxybutyl-TPP + CO2 in the cytosol. 3-methyl-2-oxobutanoate dehydrogenase, 4-Methyl-2-oxopentanoate transforming (EC 1.2.4.4), encoded by phm:PSMK_10410.
- TPP + H+ + 3MOP <=> 2-Methyl-1-hydroxybutyl-TPP + CO2 in the cytosol. 3-methyl-2-oxobutanoate dehydrogenase, 3-Methyl-2-oxopentanoate transforming (EC 1.2.4.4), encoded by phm:PSMK_10410.
- TPP + H+ + 3-Methyl-2-oxobutanoate <=> CO2 + 2-Methyl-1-hydroxypropyl-TPP in the cytosol. 3-methyl-2-oxobutanoate dehydrogenase (EC 1.2.4.4), encoded by phm:PSMK_10410.
- 2-Methyl-1-hydroxypropyl-TPP + Lipoamide <=> TPP + S-(2-Methylpropionyl)-dihydrolipoamide in the cytosol. 3-methyl-2-oxobutanoate dehydrogenase, 2-Methyl-1-hydroxypropyl-ThPP transforming (EC 1.2.4.4), encoded by phm:PSMK_10410.
- Methacrylyl-CoA + H2O <=> (S)-3-Hydroxyisobutyryl-CoA in the cytosol. (S)-3-Hydroxyisobutyryl-CoA hydro-lyase (EC 4.2.1.17), encoded by dex:HWD60_13890.
- Dimethylacryloyl-CoA + H2O <=> 3-Hydroxyisovaleryl-CoA in the cytosol. Enoyl-Coa Hydratase, 3-Hydroxyisovaleryl-Coa Forming (EC 4.2.1.17), encoded by dex:HWD60_13890.
- 2-methyl-3-hydroxy-butyryl-CoA <=> Tiglyl-CoA + H2O in the cytosol. Unsaturated Acyl-Coa Hydratase (EC 4.2.1.17), encoded by dex:HWD60_13890.

Subsystem: Valine, leucine and isoleucine degradation